One subsystem of SRR9205538.asm1 (Gibbons-Lab/2021_microbiome_course_data), a genome-scale metabolic model of an organism or community that the file does not name: 3 reactions and 4 genes.
The model file names no subsystems; reactions are grouped by the subsystem or pathway that their identifiers have in BiGG, VMH, KEGG or MetaCyc, so a group may be only a fragment of its pathway.

- 4 Hydroxy 2 oxoglutarate <-> Glyoxylate + Pyruvate in the cytosol. 2-dehydro-3-deoxy-phosphogluconate aldolase (EC 4.1.3.16, 4.1.3.42), encoded by k141_27_101 and k141_27_39. Rhea 18169, 18170; KEGG R00470; MetaNetX MNXR97219.
- Glyoxylate + H2O + NAD+ -> 2 H+ + NADH + Oxalate in the cytosol. Glyoxylate oxidase, encoded by k141_57_403. MetaNetX MNXR100304.
- (R)-3-Hydroxybutyryl-CoA <-> Crotonoyl-CoA + H2O in the cytosol. (3R)-3-Hydroxybutanoyl-CoA hydro-lyase (EC 4.2.1.55), encoded by k141_47_30. MetaNetX MNXR94890.

Genes: k141_27_101, k141_27_39, k141_57_403, k141_47_30

Subsystem: Glyoxylate and dicarboxylate metabolism